Lactobacillus vini JP7.8.9 (Tjmoutinho/Lactobacillus): Peptidoglycan biosynthesis
Organism: Liquorilactobacillus vini JP7.8.9
7 reactions and 6 genes.
The model file names no subsystems; reactions are grouped by the subsystem or pathway that their identifiers have in BiGG, VMH, KEGG or MetaCyc, so a group may be only a fragment of its pathway.

1. UDP-N-acetylmuramoyl-L-alanyl-D-glutamate:L-lysine gamma-ligase (ADP-forming) (rxn02009_c), EC 6.3.2.7
   ATP + L-Lysine + UDP-N-acetylmuramoyl-L-alanyl-D-glutamate ⇌ ADP + Phosphate + H+ + UDP-N-acetylmuramoyl-L-alanyl-D-glutamyl-L-lysine  (cytosol)
   Genes: 1133851_._3_._peg_._2202

2. Undecaprenyl-diphosphate phosphohydrolase (rxn03901_c), EC 3.6.1.27
   H2O + Bactoprenyl diphosphate → Phosphate + 2 H+ + Undecaprenylphosphate  (cytosol)
   Genes: 1133851_._3_._peg_._307

3. UDPMurAc(oyl-L-Ala-D-gamma-Glu-L-Lys-D-Ala-D-Ala):undecaprenyl-phosphate phospho-N-acetylmuramoyl-pentapeptide-transferase (rxn03903_c), EC 2.7.8.13
   Undecaprenylphosphate + UDPMurAc(oyl-L-Ala-D-gamma-Glu-L-Lys-D-Ala-D-Ala) ⇌ UMP + MurAc(oyl-L-Ala-D-gamma-Glu-L-Lys-D-Ala-D-Ala)-diphospho- undecaprenol  (cytosol)
   Genes: 1133851_._3_._peg_._1142 or 1133851_._3_._peg_._1143

4. UDP-N-acetylmuramoyl-L-alanyl-gamma-D-glutamyl-meso-2,6-diaminopimeloyl-D-alanyl-D-alanine:undecaprenyl-phosphate phospho-N-acetylmuramoyl-pentapeptide-transferase (rxn03904_c), EC 2.7.8.13
   Undecaprenylphosphate + UDP-N-acetylmuramoyl-L-alanyl-D-glutamyl-6-carboxy-L-lysyl-D-alanyl- D-alanine ⇌ UMP + Undecaprenyl-diphospho-N-acetylmuramoyl-L-alanyl-D-glutamyl-meso-2-6-diaminopimeloyl-D-alanyl-D-alanine  (cytosol)
   Genes: 1133851_._3_._peg_._1142 or 1133851_._3_._peg_._1143

5. UDP-N-acetyl-D-glucosamine:undecaprenyl-diphospho-N-acetylmuramoyl-L-alanyl-gamma-D-glutamyl-meso-2,6-diaminopimeloyl-D-alanyl-D-alanine 4-beta-N-acetylglucosaminlytransferase (rxn03408_c), EC 2.4.1.227
   UDP-N-acetylglucosamine + Undecaprenyl-diphospho-N-acetylmuramoyl-L-alanyl-D-glutamyl-meso-2-6-diaminopimeloyl-D-alanyl-D-alanine ⇌ UDP + Undecaprenyl-diphospho-N-acetylmuramoyl--N-acetylglucosamine-L-ala-D-glu-meso-2-6-diaminopimeloyl-D-ala-D-ala  (cytosol)
   Genes: 1133851_._3_._peg_._1140

6. UDP-N-acetyl-D-glucosamine:N-acetyl-alpha-D-muramyl(oyl-L-Ala-gamma-D-Glu-L-Lys-D-Ala-D-Ala)-diphosphoundecaprenol 4-beta-N-acetylglucosaminlytransferase (rxn03933_c), EC 2.4.1.227
   UDP-N-acetylglucosamine + MurAc(oyl-L-Ala-D-gamma-Glu-L-Lys-D-Ala-D-Ala)-diphospho- undecaprenol ⇌ UDP + Undecaprenyl-diphospho-N-acetylmuramoyl-(N-acetylglucosamine)-L-alanyl-gamma-D-glutamyl-L-lysyl-D-alanyl-D-alanine  (cytosol)
   Genes: 1133851_._3_._peg_._1140

7. Undecaprenyl-diphospho-N-acetylmuramoyl-(N-acetylglucosamine)-L-alanyl-gamma-D-glutamyl-L-lysyl-D-alanyl-D-alanine:ammonia ligase (ADP-forming) (rxn03407_c), EC 6.3.5.-
   ATP + NH3 + Undecaprenyl-diphospho-N-acetylmuramoyl-(N-acetylglucosamine)-L-alanyl-gamma-D-glutamyl-L-lysyl-D-alanyl-D-alanine → ADP + Phosphate + H+ + Undecaprenyl-diphospho-N-acetylmuramoyl-(N-acetylglucosamine)-L-alanyl-D-isoglutaminyl-L-lysyl-D-alanyl-D-alanine  (cytosol)
   Genes: 1133851_._3_._peg_._1192